Path2Models BMID000000142648: Phenylpropanoid biosynthesis
Organism: Fibrobacter succinogenes (strain ATCC 19169 / S85)
1 reaction and 1 gene.
The model assigns no subsystems; reactions are grouped by the KEGG pathway of their KEGG reaction, so a group may be only a fragment of its pathway. Arrows are two-way because the pipeline did not curate directions.

1. beta-D-Glucosyl-2-coumarinate glucohydrolase (MNXR942_i), EC 3.2.1.21
   H2O + cis-beta-D-glucosyl-2-hydroxycinnamate ⇌ cis-2-coumarate + D-glucopyranose  (intracellular)
   Genes: FSU_2592
   KEGG R04998